Pathway: Sulfur cycle - Streptococcus iniae ISET0901
KEGG pathway siq01320
Organism: Streptococcus iniae ISET0901 (Prokaryotes > Bacteria > Bacilli > Streptococcus)
Genes are placed on KEGG's reference pathway by orthology. The organism may not use every step.
Class: Pathway map

[Reactions]
Hydrogen sulfide => L-Cysteine. O-Acetyl-L-serine + Hydrogen sulfide <=> L-Cysteine + Acetate (R00897, EC 2.5.1.47). Catalysed by cysteine synthase: DQ08_07700.

[Modules complete in this genome]
Cysteine biosynthesis, serine => cysteine (M00021)
